P1_A7 (Mvgnu/glyclact): Phosphonate and phosphinate metabolism
Organism: an organism or community that the file does not name
3 reactions and 2 genes.
The model file names no subsystems; reactions are grouped by the subsystem or pathway that their identifiers have in BiGG, VMH, KEGG or MetaCyc, so a group may be only a fragment of its pathway.

1. 2 aminoethylphosphonate pyruvate transaminase
   2-Aminoethylphosphonate + Pyruvate ⇌ L-Alanine + Phosphonoacetaldehyde + H+  (cytosol)
   Genes: KGOJKEHJ_00797

2. Phosphonoaldehyde dehydrogenase   NADH
   NADH + O2 + Phosphonoacetaldehyde ⇌ H2O + NAD+ + Phosphonoacetate  (cytosol)

3. Phosphonoacetate hydrolase
   H2O + Phosphonoacetate → Acetate + Phosphate  (cytosol)
   Genes: KGOJKEHJ_01952

Genes: KGOJKEHJ_00797, KGOJKEHJ_01952